Model Exported from COBRA Toolbox (emilpaulitz/PCM): Butanoate metabolism
Organism: an organism or community that the file does not name
13 reactions and 4 genes.

- 2 Pyruvate + H+, proton → 2-Acetolactate + CO2, carbon dioxide in the chloroplast. pyruvate:pyruvate acetaldehydetransferase (decarboxylating); (EC 2.2.1.6), encoded by ATTul_0_3G43760.
- Glutamate + H+, proton → 4-Aminobutanoate + CO2, carbon dioxide in the chloroplast. L-glutamate 1-carboxy-lyase (4-aminobutanoate-forming), no gene assigned. Evidence and GPR from Uniprot or BRENDA
- alpha-Ketoglutarate, 2-Oxoglutarate + H+, proton + 4-Aminobutanoate → Glutamate + Succinate semialdehyde in the chloroplast. 4-aminobutanoate:2-oxoglutarate aminotransferase, no gene assigned. Evidence and GPR from Uniprot or BRENDA
- Glutamate + Succinate semialdehyde → alpha-Ketoglutarate, 2-Oxoglutarate + H+, proton + 4-Aminobutanoate in the chloroplast. 4-aminobutanoate:2-oxoglutarate aminotransferase (reversible), no gene assigned. Evidence and GPR from Uniprot or BRENDA
- Nicotinamide adenine dinucleotide - reduced + H+, proton + Butanal → 1-Butanol + Nicotinamide adenine dinucleotide in the chloroplast. rxn02527, encoded by ATTul_0_3G53340. Imported from aragem model, gpr from Uniprot
- Nicotinamide adenine dinucleotide - reduced + H+, proton + Butanal → 1-Butanol + Nicotinamide adenine dinucleotide in the chloroplast. rxn02527, encoded by ATTul_0_4G27430. Imported from aragem model, gpr from Uniprot
- Nicotinamide adenine dinucleotide - reduced + H+, proton + Butanal → 1-Butanol + Nicotinamide adenine dinucleotide in the chloroplast. rxn02527, encoded by ATTul_0_5G13650. Imported from aragem model, gpr from Uniprot
- Nicotinamide adenine dinucleotide phosphate - reduced + H+, proton + Butanal → Nicotinamide adenine dinucleotide phosphate + 1-Butanol in the chloroplast. rxn02528, encoded by ATTul_0_3G53340. Imported from aragem model, gpr from Uniprot
- Nicotinamide adenine dinucleotide phosphate - reduced + H+, proton + Butanal → Nicotinamide adenine dinucleotide phosphate + 1-Butanol in the chloroplast. rxn02528, encoded by ATTul_0_4G27430. Imported from aragem model, gpr from Uniprot
- Nicotinamide adenine dinucleotide phosphate - reduced + H+, proton + Butanal → Nicotinamide adenine dinucleotide phosphate + 1-Butanol in the chloroplast. rxn02528, encoded by ATTul_0_5G13650. Imported from aragem model, gpr from Uniprot
- H2O, water + Succinate semialdehyde + Nicotinamide adenine dinucleotide → Nicotinamide adenine dinucleotide - reduced + Succinate + H+, proton in the chloroplast. succinate-semialdehyde:NAD+ oxidoreductase, no gene assigned. Evidence and GPR from Uniprot or BRENDA
- (S)-3-Hydroxy-3-methylglutaryl-CoA → [FA0705] CoA 2:0 [Acetyl coenzyme A] + 4 H+, proton + Acetoacetate in the chloroplast. (S)-3-hydroxy-3-methylglutaryl-CoA acetoacetate-lyase (acetyl-CoA-forming), no gene assigned. Evidence and GPR from Uniprot or BRENDA
- H2O, water + [FA0705] CoA 2:0 [Acetyl coenzyme A] + Acetoacetyl-CoA → (S)-3-Hydroxy-3-methylglutaryl-CoA + Coenzyme A in the chloroplast. acetyl-CoA:acetoacetyl-CoA C-acetyltransferase (thioester-hydrolysing, carboxymethyl-forming), no gene assigned. Evidence and GPR from Uniprot or BRENDA